Cysteine and methionine metabolism in Plasmodium knowlesi strain H
Subsystem of Plasmodium knowlesi strain H_GCF_000006355.2.seed (wupeng1998/PEAR), a genome-scale metabolic model of Plasmodium knowlesi strain H. It holds 10 reactions and 3 genes.
The model file names no subsystems; reactions are grouped by the subsystem or pathway that their identifiers have in BiGG, VMH, KEGG or MetaCyc, so a group may be only a fragment of its pathway.

1. S-Adenosylmethioninamine:putrescine 3-aminopropyltransferase (rxn01406_c0), EC 2.5.1.16
   Putrescine + S-Adenosylmethioninamine → H+ + 5-Methylthioadenosine + Spermidine  (cytosol)
   Genes: XP_002259296.1

2. ATP:L-methionine S-adenosyltransferase (rxn00126_c0), EC 2.5.1.6
   H2O + ATP + L-Methionine → Phosphate + PPi + S-Adenosyl-L-methionine + H+  (cytosol)
   Genes: XP_002258493.1

3. S-Adenosyl-L-methionine:L-homocysteine S-methyltransferase (rxn00452_c0), EC 2.1.1.10
   S-Adenosyl-L-methionine + Homocysteine → S-Adenosyl-homocysteine + L-Methionine + H+  (cytosol)

4. S-Adenosyl-L-homocysteine hydrolase (rxn00141_c0), EC 3.3.1.1
   H2O + S-Adenosyl-homocysteine ⇌ Homocysteine + Adenosine  (cytosol)
   Genes: XP_002259602.1

5. O3-acetyl-L-serine:L-homocysteine S-(2-amino-2-carboxyethyl)transferase (rxn40142_c0), EC 2.5.1.134
   Homocysteine + O-Acetyl-L-serine → Acetate + H+ + (2R)-2-azaniumyl-4-{[(2R)-2-azaniumyl-2-carboxylatoethyl]sulfanyl}butanoate  (cytosol)

6. O3-Acetyl-L-serine acetate-lyase (adding hydrogen sulfide) (rxn02246_c0), EC 2.5.1.47, 2.5.1.48
   S-sulfocysteine + Acetate + H+ → O-Acetyl-L-serine + H2S2O3  (cytosol)

7. 5-Methyltetrahydrofolate:L-homocysteine S-methyltransferase (rxn00693_c0), EC 2.1.1.13
   L-Methionine + Tetrahydrofolate → Homocysteine + 5-Methyltetrahydrofolate  (cytosol)

8. S-adenosyl-L-methionine:premithramycin-A3' C-methyltransferase (rxn04551_c0), EC 2.1.1.-
   S-Adenosyl-L-methionine → S-Adenosyl-homocysteine + H+  (cytosol)

9. Coenzyme A:oxidized-glutathione oxidoreductase (rxn01736_c0), EC 1.8.4.3
   L-Cystine + Sulfate → L-Cysteine + S-sulfocysteine  (cytosol)

10. L-cysteine:NAD+ oxidoreductase (rxn00644_c0), EC 1.8.1.6
   NAD + 2 L-Cysteine → NADH + H+ + L-Cystine  (cytosol)

Genes: XP_002258493.1, XP_002259296.1, XP_002259602.1